One subsystem of Lactobacillus curvatus strain RI-193 (Tjmoutinho/Lactobacillus), a genome-scale metabolic model of Latilactobacillus curvatus: 16 reactions and 5 genes.
The model file names no subsystems; reactions are grouped by the subsystem or pathway that their identifiers have in BiGG, VMH, KEGG or MetaCyc, so a group may be only a fragment of its pathway.

1. Coproporphyrinogen:oxygen oxidoreductase(decarboxylating), EC 1.3.3.3
   O2 + 2 H+ + CoproporphyrinogenIII ⇌ 2 H2O + 2 CO2 + ProtoporphyrinogenIX  (cytosol)
   Genes: 28038__SBML_DOT#SBML_DOT__peg_._400

2. cobyrinate:L-glutamine amido-ligase (ADP-forming), EC 6.3.5.11
   2 H2O + 2 ATP + 2 L-Glutamine + Cobyrinate ⇌ 2 ADP + 2 Phosphate + 2 L-Glutamate + 2 H+ + Cob(II)yrinate diamide  (cytosol)
   Genes: 28038__SBML_DOT#SBML_DOT__peg_._210

3. L-Glutamate:tRNA(Glu) ligase (AMP-forming), EC 6.1.1.17, 6.1.1.24
   ATP + L-Glutamate + tRNA-Glu → PPi + AMP + H+ + L-Glutamyl-tRNA-Glu  (cytosol)
   Genes: 28038__SBML_DOT#SBML_DOT__peg_._206

4. ATP:cobinamide Cobeta-adenosyltransferase, EC 2.5.1.17
   ATP + H+ + Cobinamide → Triphosphate + Adenosyl cobinamide  (cytosol)

5. rxn04413, EC 2.7.1.156
   GTP + Adenosyl cobinamide → GDP + H+ + Adenosyl cobinamide phosphate  (cytosol)

6. Adenosyl cobinamide phosphate guanyltransferase, EC 2.7.7.62
   GTP + Adenosyl cobinamide phosphate → PPi + H+ + Adenosylcobinamide-GDP  (cytosol)

7. Adenosylcobalamin 5'-phosphate synthase, EC 2.7.8.26
   alpha-Ribazole + Adenosylcobinamide-GDP → H+ + GMP + Calomide  (cytosol)

8. Nicotinate-nucleotide:dimethylbenzimidazole phospho-D-ribosyltransferase, EC 2.4.2.21
   Nicotinate ribonucleotide + Dimethylbenzimidazole → H+ + Niacin + alpha-Ribazole 5'-phosphate  (cytosol)

9. alpha-ribazole 5-phosphate phosphatase, EC 3.1.3.73
   H2O + alpha-Ribazole 5'-phosphate → Phosphate + alpha-Ribazole  (cytosol)

10. Protoporphyrinogen-IX:oxygen oxidoreductase, EC 1.3.3.4
   6 H2O + 2 Protoporphyrin → 3 O2 + 2 ProtoporphyrinogenIX  (cytosol)

11. Uroporphyrinogen-III carboxy-lyase, EC 4.1.1.37
   4 CO2 + CoproporphyrinogenIII → 4 H+ + UroporphyrinogenIII  (cytosol)

12. S-Adenosyl-L-methionine:uroporphyrin-III C-methyltransferase, EC 2.1.1.107
   2 S-Adenosyl-L-methionine + UroporphyrinogenIII → 2 S-Adenosyl-homocysteine + H+ + Precorrin 2  (cytosol)

13. S-Adenosyl-L-methionine:uroporphyrin-III C-methyltransferase, EC 1.3.1.76
   NAD + Precorrin 2 → NADH + 2 H+ + Sirohydrochlorin  (cytosol)

14. S-Adenosyl-L-methionine:uroporphyrin-III C-methyltransferase, EC 4.99.1.4
   Sirohydrochlorin + Fe2+ → 2 H+ + Siroheme  (cytosol)

15. Fe(II):oxygen oxidoreductase, EC 1.16.3.1
   2 H2O + 4 fe3 → O2 + 4 H+ + 4 Fe2+  (cytosol)

16. protoheme ferro-lyase (protoporphyrin-forming), EC 4.99.1.1
   Protoporphyrin + Fe2+ ⇌ Heme + 2 H+  (cytosol)
   Genes: 28038__SBML_DOT#SBML_DOT__peg_._1397 or 28038__SBML_DOT#SBML_DOT__peg_._1398

Genes: 28038__SBML_DOT#SBML_DOT__peg_._206, 28038__SBML_DOT#SBML_DOT__peg_._400, 28038__SBML_DOT#SBML_DOT__peg_._210, 28038__SBML_DOT#SBML_DOT__peg_._1397, 28038__SBML_DOT#SBML_DOT__peg_._1398

Subsystem: Porphyrin and chlorophyll metabolism